SRR9205804.asm1 (Gibbons-Lab/2021_microbiome_course_data): Methylglyoxal Metabolism
Organism: an organism or community that the file does not name
5 reactions and 7 genes.
The model file names no subsystems; reactions are grouped by the subsystem or pathway that their identifiers have in BiGG, VMH, KEGG or MetaCyc, so a group may be only a fragment of its pathway.

1. Hydroxyacylglutathione hydrolase (GLYOX), EC 3.1.2.6
   H2O + (R)-S-Lactoylglutathione -> Reduced glutathione + H+ + D-Lactate  (cytosol)
   Genes: k141_92_30
   Rhea 25245, 25246; KEGG R01736; MetaNetX MNXR100353

2. Methylglyoxal synthase (MGSA), EC 4.2.3.3
   Dihydroxyacetone phosphate -> Methylglyoxal + Phosphate  (cytosol)
   Genes: k141_60_46 (can also be spontaneous)
   Rhea 17937, 17938; KEGG R01016; MetaNetX MNXR101551

3. Aldose reductase (methylglyoxal) (ALR2), EC 1.1.1.-
   H+ + Methylglyoxal + NADPH -> Acetol cytosol + NADP+  (cytosol)
   Genes: k141_32_43 or k141_84_114 or k141_92_152 or k141_92_31
   Rhea 27986, 27987; KEGG R02528; MetaNetX MNXR95788

4. D-Lactaldehyde:NAD+ 1-oxidoreductase (LALDO2x), EC 1.1.1.78, 1.1.1.79
   H+ + Methylglyoxal + NADH -> D-Lactaldehyde + NAD+  (cytosol)
   Genes: k141_32_43 or k141_84_114
   Rhea 24528, 24529; KEGG R02527; MetaNetX MNXR101008

5. Lacaldehyde reductase (R-propane-1,2-diol forming) (LCARR), EC 1.1.1.77
   H+ + D-Lactaldehyde + NADH <-> (R)-Propane-1,2-diol + NAD+  (cytosol)
   Genes: k141_32_43 or k141_44_23 or k141_84_114
   Rhea 23872, 23873; KEGG R03080; MetaNetX MNXR95713

Genes: k141_32_43, k141_84_114, k141_92_152, k141_92_31, k141_92_30, k141_44_23, k141_60_46